Glycolysis/gluconeogenesis in Lactococcus garvieae 21881
Subsystem of AGORA2 Lactococcus garvieae 21881, a genome-scale metabolic model of Lactococcus garvieae 21881, version 2.01. It holds 31 reactions and 58 genes.
Reactions are grouped by the subsystem they have in other AGORA2 strains.

1. 6-phospho-beta-glucosidase, EC 3.2.1.86
   H2O + Salicin 6-phosphate → 2-(Hydroxymethyl)phenol + D-Glucose 6-phosphate  (cytoplasm)
   Genes: LG21881_RS0106575 or LG21881_RS0106580 or WP_019292038.1 or WP_017370543.1 or WP_019292304.1 or WP_019291332.1 or WP_017370542.1 or LG21881_RS0100110 or LG21881_RS0100105 or LG21881_RS0105410

2. alpha-D-Glucose 6-phosphate ketol-isomerase, EC 5.3.1.9
   D-Glucose 6-phosphate ⇌ beta-D-glucose 6-phosphate  (cytoplasm)
   Genes: I6G86_RS02470 or LG21881_RS0104495

3. beta-D-Glucose 6-phosphate ketol-isomerase, EC 5.3.1.9
   beta-D-glucose 6-phosphate ⇌ D-Fructose 6-phosphate  (cytoplasm)
   Genes: LG21881_RS0104495 or I6G86_RS02470

4. Phosphofructokinase, EC 2.7.1.11
   ATP + D-Fructose 6-phosphate → ADP + D-Fructose 1,6-bisphosphate + H+  (cytoplasm)
   Genes: 998087.5.421_22.peg

5. Fructose-Bisphosphate Aldolase, EC 4.1.2.13
   D-Fructose 1,6-bisphosphate ⇌ Dihydroxyacetone phosphate + Glyceraldehyde 3-phosphate  (cytoplasm)
   Genes: 998087.5.1217_5.peg

6. Triose-Phosphate Isomerase, EC 5.3.1.1
   Dihydroxyacetone phosphate ⇌ Glyceraldehyde 3-phosphate  (cytoplasm)
   Genes: 998087.5.1627_45.peg

7. Glyceraldehyde-3-Phosphate Dehydrogenase, EC 1.2.1.12, 1.2.1.59
   Glyceraldehyde 3-phosphate + NAD+ + phosphate ⇌ 3-Phospho-D-glyceroyl phosphate + H+ + NADH  (cytoplasm)
   Genes: 998087.5.196_11.peg

8. Phosphoglycerate Kinase, EC 2.7.2.3
   3-Phospho-D-glycerate + ATP ⇌ 3-Phospho-D-glyceroyl phosphate + ADP  (cytoplasm)
   Genes: 998087.5.238_30.peg

9. Fructose-Bisphosphatase, EC 3.1.3.11
   D-Fructose 1,6-bisphosphate + H2O → D-Fructose 6-phosphate + phosphate  (cytoplasm)
   Genes: 998087.5.354_9.peg

10. Glucose-6-Phosphate Isomerase, EC 5.3.1.9
   D-Glucose 6-phosphate ⇌ D-Fructose 6-phosphate  (cytoplasm)
   Genes: 998087.5.819_27.peg

11. phosphoglucomutase, EC 5.4.2.2
   beta D-Glucose 1-phosphate ⇌ beta-D-glucose 6-phosphate  (cytoplasm)
   Genes: WP_019292892.1 or LG21881_RS0111405 or LG21881_RS0105265 or pgmB or WP_019292892.1 or LG21881_RS0105265 or LG21881_RS0111405 or pgmB

12. Phosphoglucomutase, EC 5.4.2.2, 5.4.2.5, 5.4.2.8
   D-Glucose 1-phosphate ⇌ D-Glucose 6-phosphate  (cytoplasm)
   Genes: LG21881_RS0102265 or WP_003134178.1 or LG21881_RS0111405 or WP_019292892.1 or LG21881_RS0105265 or pgmB

13. Salicin 6 phosphate glucohydrolase, EC 3.2.1.86
   H2O + Salicin 6-phosphate → 2-(Hydroxymethyl)phenol + beta-D-glucose 6-phosphate  (cytoplasm)
   Genes: LG21881_RS0105410 or LG21881_RS0100105 or LG21881_RS0100110 or WP_017370542.1 or WP_019291332.1 or WP_017370543.1 or WP_019292038.1 or WP_019292304.1 or LG21881_RS0106580 or LG21881_RS0106575 or LG21881_RS0106575 or LG21881_RS0106580 or WP_019291332.1 or WP_017370542.1 or WP_017370543.1 or WP_019292038.1 or WP_019292304.1 or LG21881_RS0100110 or LG21881_RS0105410 or LG21881_RS0100105

14. Arbutin 6-phosphate glucohydrolase, EC 3.2.1.86
   Arbutin 6-phosphate + H2O → D-Glucose 6-phosphate + Hydroquinone  (cytoplasm)
   Genes: WP_017370542.1 or WP_019291332.1 or WP_019292038.1 or WP_017370543.1 or WP_019292304.1 or LG21881_RS0106580 or LG21881_RS0106575 or LG21881_RS0105410 or LG21881_RS0100105 or LG21881_RS0100110

15. Arbutin 6-phosphate glucohydrolase, EC 3.2.1.86
   Arbutin 6-phosphate + H2O → beta-D-glucose 6-phosphate + Hydroquinone  (cytoplasm)
   Genes: LG21881_RS0105410 or LG21881_RS0100105 or LG21881_RS0100110 or WP_019291332.1 or WP_017370542.1 or WP_019292038.1 or WP_017370543.1 or WP_019292304.1 or LG21881_RS0106575 or LG21881_RS0106580 or WP_019291332.1 or WP_017370542.1 or WP_019292038.1 or WP_017370543.1 or WP_019292304.1 or LG21881_RS0106575 or LG21881_RS0106580 or LG21881_RS0105410 or LG21881_RS0100105 or LG21881_RS0100110

16. alpha-D-Hexose 1-phosphate 1,6-phosphomutase
   alpha-D-Hexose 1-phosphate ⇌ alpha-D-Hexose 6-phosphate  (cytoplasm)
   Genes: pgmB or WP_019292892.1 or LG21881_RS0105265 or LG21881_RS0111405

17. alcohol dehydrogenase (ethanol), EC 1.1.1.1, 1.1.1.71
   Ethanol + NAD+ ⇌ Acetaldehyde + H+ + NADH  (cytoplasm)
   Genes: LG21881_RS0104475 or WP_029346059.1 or WP_034999378.1 or LG21881_RS0104475 or WP_034999378.1 or WP_029346059.1

18. 6-phospho-beta-glucosidase, EC 3.2.1.86
   6-Phospho-beta-D-glucosyl-(1,4)-D-glucose + H2O → D-Glucose 6-phosphate + D-glucose  (cytoplasm)
   Genes: LG21881_RS0106575 or LG21881_RS0106580 or WP_019291332.1 or WP_017370542.1 or WP_017370543.1 or WP_019292038.1 or WP_019292304.1 or LG21881_RS0100110 or LG21881_RS0105410 or LG21881_RS0100105 or LG21881_RS0100105 or LG21881_RS0105410 or LG21881_RS0100110 or WP_019292038.1 or WP_019292304.1 or WP_017370543.1 or WP_019291332.1 or WP_017370542.1 or LG21881_RS0106575 or LG21881_RS0106580

19. aldose 1-epimerase (glucose), reversible, EC 5.1.3.3
   beta D-glucose ⇌ D-glucose  (cytoplasm)
   Genes: LG21881_RS0106815

20. Hexokinase (D-Glucose:ATP), EC 2.7.1.1, 2.7.1.2
   ATP + D-glucose → ADP + D-Glucose 6-phosphate + H+  (cytoplasm)
   Genes: LG21881_RS0106990 or WP_019292244.1

21. Enolase, EC 4.2.1.11
   D-Glycerate 2-phosphate ⇌ H2O + Phosphoenolpyruvate  (cytoplasm)
   Genes: 998087.5.374_3.peg

22. Pyruvate Kinase, EC 2.7.1.40
   ADP + H+ + Phosphoenolpyruvate → ATP + Pyruvate  (cytoplasm)
   Genes: 998087.5.420_36.peg

23. L-Lactate Dehydrogenase, EC 1.1.1.27
   L-lactate + NAD+ ⇌ H+ + NADH + Pyruvate  (cytoplasm)
   Genes: LG21881_RS0100755 or LG21881_RS0105700 or LG21881_RS0102345 or I6G86_RS08485 or WP_019291434.1 or LG21881_RS0100755 or LG21881_RS0105700 or LG21881_RS0102345 or WP_019291434.1 or I6G86_RS08485

24. Pyruvate,phosphate dikinase., EC 2.7.9.1
   ATP + phosphate + Pyruvate → AMP + H+ + Phosphoenolpyruvate + Diphosphate  (cytoplasm)
   Genes: LG21881_RS0103035 or WP_019291731.1

25. fructose-1-phosphate kinase, EC 2.7.1.56
   ATP + D-Fructose 1-phosphate → ADP + D-Fructose 1,6-bisphosphate + H+  (cytoplasm)
   Genes: ((LG21881_RS0101910 or WP_019291598.1 or WP_019292080.1 or LG21881_RS0105650) and (LG21881_RS0101890 or WP_019291594.1)) or WP_019292214.1 or LG21881_RS0106810

26. ATPD-glucose 6-phosphotransferase, EC 2.7.1.1
   ATP + beta D-glucose → ADP + beta-D-glucose 6-phosphate + H+  (cytoplasm)
   Genes: WP_019292244.1 or LG21881_RS0106990

27. pyruvate dehydrogenase (dihydrolipoamide) reversible, EC 2.3.1.12
   S-Acetyldihydrolipoamide + CoA ⇌ Acetyl-CoA + dihydrolipoamide  (cytoplasm)
   Genes: LG21881_RS0106155

28. pyruvate dehydrogenase (dihydrolipoamide dehydrogenase), EC 1.8.1.4
   dihydrolipoamide + NAD+ → H+ + lipoamide + NADH  (cytoplasm)
   Genes: WP_019291685.1 or LG21881_RS0106160 or LG21881_RS0102675

29. 3-Phospho-D-erythronate hydro-lyase
   3-Phospho-D-erythronate ⇌ H2O + Phosphoenol-4-deoxy-3-tetrulosonate  (cytoplasm)
   Genes: WP_019291848.1 or LG21881_RS0103890

30. Phosphofructokinase, EC 2.7.1.11
   ATP + D-Tagatose 6-phosphate → ADP + H+ + D-Tagatose 1,6-biphosphate  (cytoplasm)
   Genes: ((WP_019291594.1 or LG21881_RS0101890) and (LG21881_RS0105650 or LG21881_RS0101910 or WP_019291598.1 or WP_019292080.1)) or LG21881_RS0102355 or LG21881_RS0102845 or LG21881_RS0108415 or LG21881_RS0106810 or WP_019292214.1

31. Phosphoglycerate Mutase, EC 5.4.2.1, 5.4.2.11, 5.4.2.12
   D-Glycerate 2-phosphate ⇌ 3-Phospho-D-glycerate  (cytoplasm)
   Genes: 998087.5.104_33.peg

Genes: LG21881_RS0106575, LG21881_RS0106580, WP_019292038.1, WP_017370543.1, WP_019292304.1, WP_019291332.1, WP_017370542.1, LG21881_RS0100110, LG21881_RS0100105, LG21881_RS0105410, pgmB, WP_019292892.1, LG21881_RS0105265, LG21881_RS0111405, LG21881_RS0104475, WP_029346059.1, WP_034999378.1, 998087.5.374_3.peg, 998087.5.1217_5.peg, 998087.5.354_9.peg, LG21881_RS0101910, WP_019291598.1, WP_019292080.1, LG21881_RS0105650, LG21881_RS0101890, WP_019291594.1, WP_019292214.1, LG21881_RS0106810, I6G86_RS02470, LG21881_RS0104495, LG21881_RS0106815, 998087.5.196_11.peg, LG21881_RS0106990, WP_019292244.1, LG21881_RS0100755, LG21881_RS0105700, LG21881_RS0102345, I6G86_RS08485, WP_019291434.1, LG21881_RS0106155, WP_019291685.1, LG21881_RS0106160, LG21881_RS0102675, WP_019291848.1, LG21881_RS0103890, 998087.5.421_22.peg, LG21881_RS0102355, LG21881_RS0102845, LG21881_RS0108415, 998087.5.819_27.peg, 998087.5.238_30.peg, 998087.5.104_33.peg, LG21881_RS0102265, WP_003134178.1, LG21881_RS0103035, WP_019291731.1, 998087.5.420_36.peg, 998087.5.1627_45.peg